Lactobacillus rhamnosus strain 988_LRHA (Tjmoutinho/Lactobacillus): Taurine and hypotaurine metabolism
Organism: Lacticaseibacillus rhamnosus
3 reactions and 4 genes.
The model file names no subsystems; reactions are grouped by the subsystem or pathway that their identifiers have in BiGG, VMH, KEGG or MetaCyc, so a group may be only a fragment of its pathway.

- ATP + Acetate <=> ADP + Acetylphosphate in the cytosol. ATP:acetate phosphotransferase (EC 2.7.2.1, 2.7.2.15), encoded by 47715__SBML_DOTtSBML_DOT__peg_._2745 or 47715__SBML_DOTtSBML_DOT__peg_._648.
- Phosphate + Acetyl-CoA <=> CoA + Acetylphosphate in the cytosol. acetyl-CoA:phosphate acetyltransferase (EC 2.3.1.8), encoded by 47715__SBML_DOTtSBML_DOT__peg_._1454.
- L-Arginine + Taurine <=> Ornithine + Taurocyamine in the cytosol. L-arginine:taurine amidinotransferase (EC 2.1.4.1), encoded by 47715__SBML_DOTtSBML_DOT__peg_._237.